One subsystem of Lactobacillus plantarum AY01 (Tjmoutinho/Lactobacillus), a genome-scale metabolic model of Lactiplantibacillus plantarum AY01: 17 reactions and 20 genes.
The model file names no subsystems; reactions are grouped by the subsystem or pathway that their identifiers have in BiGG, VMH, KEGG or MetaCyc, so a group may be only a fragment of its pathway.

reaction | equation | compartment | EC | gene rule | PMID
ATP:L-arabinose 1-phosphotransferase | ATP + L-Arabinose <-> ADP + H+ + beta-L-Arabinose 1-phosphate | cytosol | 2.7.1.46 | 1358413_._3_._peg_._68 | -
CDP-3,6-dideoxy-D-glucose 2-epimerase | CDPparatose <-> CDPtyvelose | cytosol | 5.1.3.10 | 1358413_._3_._peg_._841 | -
N-Acetyl-D-glucosamine-6-phosphate amidohydrolase | H2O + N-Acetyl-D-glucosamine 6-phosphate <-> Acetate + D-Glucosamine phosphate | cytosol | 3.5.1.25 | 1358413_._3_._peg_._1220 | -
D-glucosamine-6-phosphate aminohydrolase (ketol isomerizing) | H2O + D-Glucosamine phosphate -> NH3 + D-fructose-6-phosphate | cytosol | 3.5.99.6 | 1358413_._3_._peg_._716 | -
D-Glucosamine 1-phosphate 1,6-phosphomutase | D-Glucosamine1-phosphate <-> D-Glucosamine phosphate | cytosol | 5.4.2.10 | 1358413_._3_._peg_._830 | -
UTP:alpha-D-xylose-1-phosphate uridylyltransferase | UTP + alpha-D-Xylose 1-phosphate <-> PPi + H+ + UDP-xylose | cytosol | 2.7.7.11 | 1358413_._3_._peg_._1198 or 1358413_._3_._peg_._1199 or 1358413_._3_._peg_._816 or 1358413_._3_._peg_._817 | -
UDP-glucose 4,6-hydro-lyase (UDP-4-dehydro-6-deoxy-D-glucose-forming) | UDP-glucose <-> H2O + UDP-4-oxo-6-deoxy-D-glucose | cytosol | 4.2.1.76 | 1358413_._3_._peg_._33 | -
N-Acetyl-D-glucosamine 6-phosphate 2-epimerase | N-Acetyl-D-glucosamine 6-phosphate <-> N-Acetylmannosamine 6-phosphate | cytosol | 5.1.3.9 | 1358413_._3_._peg_._474 | -
ATP:N-acyl-D-mannosamine 6-phosphotransferase | ATP + N-Acetyl-D-mannosamine <-> ADP + H+ + N-Acetylmannosamine 6-phosphate | cytosol | 2.7.1.60 | 1358413_._3_._peg_._1266 | -
UDP-N-acetylmuramate:NADP+ oxidoreductase | NADP + UDP-MurNAc <-> NADPH + H+ + UDP-N-acetylglucosamine enolpyruvate | cytosol | 1.1.1.158, 1.3.1.98 | 1358413_._3_._peg_._1124 | -
Phosphoenolpyruvate:UDP-N-acetyl-D-glucosamine 1-carboxyvinyl-transferase | UDP-N-acetylglucosamine + Phosphoenolpyruvate <-> Phosphate + UDP-N-acetylglucosamine enolpyruvate | cytosol | 2.5.1.7 | 1358413_._3_._peg_._2165 or 1358413_._3_._peg_._2955 | -
Acetyl-CoA:D-glucosamine-1-phosphate N-acetyltransferase | Acetyl-CoA + D-Glucosamine1-phosphate -> CoA + H+ + N-Acetyl-D-glucosamine1-phosphate | cytosol | 2.3.1.157 | 1358413_._3_._peg_._2185 and 1358413_._3_._peg_._2185 | -
UTP:N-acetyl-alpha-D-glucosamine-1-phosphate uridylyltransferase | UTP + N-Acetyl-D-glucosamine1-phosphate <-> PPi + UDP-N-acetylglucosamine | cytosol | 2.7.7.23 | (1358413_._3_._peg_._2185 and 1358413_._3_._peg_._2185) or 1358413_._3_._peg_._545 | -
UDP-N-acetyl-D-glucosamine 2-epimerase | H2O + UDP-N-acetylglucosamine -> UDP + N-Acetyl-D-mannosamine | cytosol | 3.2.1.183, 5.1.3.14 | 1358413_._3_._peg_._841 | -
UDP-N-acetyl-D-glucosamine 4-epimerase | UDP-N-acetylglucosamine <-> UDP-N-acetyl-D-galactosamine | cytosol | 5.1.3.2, 5.1.3.7 | 1358413_._3_._peg_._1478 or 1358413_._3_._peg_._242 | -
UDP-N-acetyl-D-glucosamine 2-epimerase | UDP-N-acetylglucosamine <-> UDP-N-acetyl-D-mannosamine | cytosol | 5.1.3.14 | 1358413_._3_._peg_._841 | -
ATP:D-galacturonate 1-phosphotransferase | ATP + D-Galacturonate <-> ADP + H+ + D-Galacturonate 1-phosphate | cytosol | 2.7.1.44 | 1358413_._3_._peg_._1978 | -

Genes: 1358413_._3_._peg_._68, 1358413_._3_._peg_._841, 1358413_._3_._peg_._1478, 1358413_._3_._peg_._242, 1358413_._3_._peg_._1220, 1358413_._3_._peg_._1198, 1358413_._3_._peg_._1199, 1358413_._3_._peg_._816, 1358413_._3_._peg_._817, 1358413_._3_._peg_._1266, 1358413_._3_._peg_._716, 1358413_._3_._peg_._33, 1358413_._3_._peg_._474, 1358413_._3_._peg_._1124, 1358413_._3_._peg_._2165, 1358413_._3_._peg_._2955, 1358413_._3_._peg_._2185, 1358413_._3_._peg_._1978, 1358413_._3_._peg_._830, 1358413_._3_._peg_._545

Subsystem: Amino sugar and nucleotide sugar metabolism